Path2Models BMID000000140767: Carotenoid biosynthesis
Organism: Methylobacterium radiotolerans (strain ATCC 27329 / DSM 1819 / JCM 2831)
26 reactions and 17 genes.
The model assigns no subsystems; reactions are grouped by the KEGG pathway of their KEGG reaction, so a group may be only a fragment of its pathway. Arrows are two-way because the pipeline did not curate directions.

1. demethylspheroidene O-methyltransferase, EC 2.1.1.-, 2.1.1.210
   H(+) + S-adenosyl-L-homocysteine + methoxyneurosporene <-> S-adenosyl-L-methionine + 1-hydroxyneurosporene  (intracellular)
   Genes: MRAD2831_RS45965 [Mrad2831_2820]

2. 1-hydroxy-1,2-dihydrolycopene:acceptor oxidoreductase, EC 1.3.99.27
   demethylspheroidene <-> 1-hydroxyneurosporene  (intracellular)
   Genes: crtD [Mrad2831_2822]

3. lycopene hydro-lyase (1-hydroxy-1,2-dihydrolycopene-forming), EC 4.2.1.131
   H2O + neurosporene <-> 1-hydroxyneurosporene  (intracellular)
   Genes: MRAD2831_RS45980 [Mrad2831_2823]

4. S-adenosyl-L-methionine:demethylspheroidene O-methyltransferase, EC 2.1.1.210
   H(+) + S-adenosyl-L-homocysteine + spheroidene <-> S-adenosyl-L-methionine + demethylspheroidene  (intracellular)
   Genes: MRAD2831_RS45965 [Mrad2831_2820]

5. S-adenosyl-L-methionine:demethylspheroidene O-methyltransferase, EC 2.1.1.-, 2.1.1.210
   H(+) + S-adenosyl-L-homocysteine + spirilloxanthin <-> S-adenosyl-L-methionine + hydroxyspirilloxanthin  (intracellular)
   Genes: MRAD2831_RS45965 [Mrad2831_2820]

6. 1-hydroxy-1,2-dihydrolycopene:acceptor oxidoreductase, EC 1.3.99.27
   rhodovibrin <-> hydroxyspirilloxanthin  (intracellular)
   Genes: crtD [Mrad2831_2822]

7. S-adenosyl-L-methionine:demethylspheroidene O-methyltransferase, EC 2.1.1.210
   H(+) + S-adenosyl-L-homocysteine + 3,4,3',4'-Tetrahydrospirilloxanthin <-> S-adenosyl-L-methionine + 3',4'-Dihydrorhodovibrin  (intracellular)
   Genes: MRAD2831_RS45965 [Mrad2831_2820]

8. lycopene hydro-lyase (1-hydroxy-1,2-dihydrolycopene-forming), EC 4.2.1.131
   H2O + 3,4-Dihydroanhydrorhodovibrin <-> 3',4'-Dihydrorhodovibrin  (intracellular)
   Genes: MRAD2831_RS45980 [Mrad2831_2823]

9. S-adenosyl-L-methionine:demethylspheroidene O-methyltransferase, EC 2.1.1.210
   H(+) + S-adenosyl-L-homocysteine + 3,4-Dihydroanhydrorhodovibrin <-> rhodopin + S-adenosyl-L-methionine  (intracellular)
   Genes: MRAD2831_RS45965 [Mrad2831_2820]

10. 1-hydroxy-1,2-dihydrolycopene:acceptor oxidoreductase, EC 1.3.99.27
   AH2 + (3E)-3,4-didehydrorhodopin <-> rhodopin + an oxidized electron acceptor  (intracellular)
   Genes: crtD [Mrad2831_2822]

11. lycopene hydro-lyase (1-hydroxy-1,2-dihydrolycopene-forming), EC 4.2.1.131
   H2O + lycopene <-> rhodopin  (intracellular)
   Genes: MRAD2831_RS45980 [Mrad2831_2823]

12. 15-cis-phytoene:acceptor oxidoreductase, EC 1.3.99.-, 1.3.99.28, 1.3.99.29, 1.3.99.30, 1.3.99.31
   15-cis-phytoene + an oxidized electron acceptor <-> all-trans-phytofluene + AH2  (intracellular)
   Genes: MRAD2831_RS46080 [Mrad2831_2843] or crtI [Mrad2831_5038] or MetaCyc_GJB5_2855_MONOMER or MetaCyc_GJB5_2877_MONOMER or MetaCyc_GJB5_5089_MONOMER or MetaCyc_GJB5_5096_MONOMER

13. 15-cis-phytoene:acceptor oxidoreductase, EC 1.3.5.5, 1.3.99.-, 1.3.99.28, 1.3.99.29, 1.3.99.30, 1.3.99.31
   all-trans-zeta-carotene + AH2 <-> all-trans-phytofluene + an oxidized electron acceptor  (intracellular)
   Genes: MRAD2831_RS46080 [Mrad2831_2843] or crtI [Mrad2831_5038]

14. Neurosporene, hydrogen-donor:oxygen oxidoreductase, EC 1.3.5.6, 1.3.99.26, 1.3.99.30, 1.3.99.31
   2 H2O + lycopene + an oxidized electron acceptor <-> AH2 + dioxygen + neurosporene  (intracellular)
   Genes: MRAD2831_RS46080 [Mrad2831_2843] or crtI [Mrad2831_5038]

15. zeta-Carotene, hydrogen-donor:oxygen oxidoreductase, EC 1.3.5.6, 1.3.99.26, 1.3.99.28, 1.3.99.30, 1.3.99.31
   2 H2O + an oxidized electron acceptor + neurosporene <-> all-trans-zeta-carotene + AH2 + dioxygen  (intracellular)
   Genes: MRAD2831_RS46080 [Mrad2831_2843] or crtI [Mrad2831_5038]

16. torulene:oxygen 4',5'-oxidoreductase (bond-cleaving), EC 1.13.11.59
   dioxygen + torulene <-> 3-methylbut-2-enal + 4'-apo-beta-carotenal  (intracellular)
   Genes: MetaCyc_GJB5_6108_MONOMER

17. S-adenosyl-L-methionine:demethylspheroidene O-methyltransferase, EC 2.1.1.-, 2.1.1.210
   H(+) + S-adenosyl-L-homocysteine + anhydrorhodovibrin <-> S-adenosyl-L-methionine + (3E)-3,4-didehydrorhodopin  (intracellular)
   Genes: MRAD2831_RS45965 [Mrad2831_2820]

18. lycopene hydro-lyase (1-hydroxy-1,2-dihydrolycopene-forming), EC 4.2.1.131
   H2O + anhydrorhodovibrin <-> rhodovibrin  (intracellular)
   Genes: MRAD2831_RS45980 [Mrad2831_2823]

19. lycopene hydro-lyase (1-hydroxy-1,2-dihydrolycopene-forming), EC 4.2.1.131
   gamma-carotene + H2O <-> 1'-Hydroxy-gamma-carotene  (intracellular)
   Genes: MRAD2831_RS45980 [Mrad2831_2823]

20. lycopene hydro-lyase (1-hydroxy-1,2-dihydrolycopene-forming), EC 4.2.1.131
   H2O + spheroiden-2-one <-> Hydroxyspheroidenone  (intracellular)
   Genes: MRAD2831_RS45980 [Mrad2831_2823]

21. lycopene hydro-lyase (1-hydroxy-1,2-dihydrolycopene-forming), EC 4.2.1.131
   H2O + spheroidene <-> Hydroxyspheroidene  (intracellular)
   Genes: MRAD2831_RS45980 [Mrad2831_2823]

22. lycopene hydro-lyase (1-hydroxy-1,2-dihydrolycopene-forming), EC 4.2.1.131
   H2O + Chlorobactene <-> Hydroxychlorobactene  (intracellular)
   Genes: MRAD2831_RS45980 [Mrad2831_2823]

23. Geranylgeranyl-diphosphate:geranylgeranyl-diphosphate geranylgeranyltransferase, EC 2.5.1.32, 2.5.1.99
   2 Geranylgeranyl diphosphate <-> diphosphate(3-) + (1R,2R,3R)-prephytoene diphosphate  (intracellular)
   Genes: MRAD2831_RS43255 [Mrad2831_2279] or MRAD2831_RS46075 [Mrad2831_2842] or hpnD [Mrad2831_5424]

24. prephytoene diphosphate:geranylgeranyl-diphosphate geranylgeranyltransferase, EC 2.5.1.32
   diphosphate(3-) + 15-cis-phytoene <-> (1R,2R,3R)-prephytoene diphosphate  (intracellular)
   Genes: MRAD2831_RS43255 [Mrad2831_2279] or MRAD2831_RS46075 [Mrad2831_2842] or hpnD [Mrad2831_5424]

25. prephytoene diphosphate:geranylgeranyl-diphosphate geranylgeranyltransferase, EC 2.5.1.32, 2.5.1.99
   diphosphate(3-) + all-trans-phytoene <-> (1R,2R,3R)-prephytoene diphosphate  (intracellular)
   Genes: MRAD2831_RS43255 [Mrad2831_2279] or MRAD2831_RS46075 [Mrad2831_2842] or hpnD [Mrad2831_5424] or MetaCyc_GJB5_2301_MONOMER or MetaCyc_GJB5_2876_MONOMER

26. farnesyl-diphosphate:farnesyl-diphosphate farnesyltransferase, EC 2.5.1.-, 2.5.1.103, 2.5.1.21, 2.5.1.96
   2 Farnesyl diphosphate <-> diphosphate(3-) + presqualene diphosphate  (intracellular)
   Genes: MetaCyc_GJB5_2301_MONOMER or MetaCyc_GJB5_2876_MONOMER or MetaCyc_GJB5_5486_MONOMER or MetaCyc_GJB5_5487_MONOMER